One subsystem of AGORA2 Bifidobacterium longum subsp longum 35B, a genome-scale metabolic model of Bifidobacterium longum subsp longum 35B, version 2.01: 6 reactions and 14 genes.

- S-Alkyl-L-cysteine S-oxide <-> 2-aminoacrylic acid + Alkyl sulfenate in the cytosol. S-Alkyl-L-cysteine S-oxide alkyl-sulfenate-lyase, encoded by WP_007057272.1 or WP_007053280.1 or WP_007053275.1.
- 2 Aryl thiol + Hydroperoxide <-> H2O + alcohol + Oxidized thiol-containing reductant (R-S-S-R) in the cytosol. thiol-containing-reductant:hydroperoxide oxidoreductase, encoded by WP_007056578.1 or WP_007056176.1 or WP_007052358.1.
- H2O + S-Methyl-3-phospho-1-thio-D-glycerate <-> H+ + S-Methyl-1-thio-D-glycerate + phosphate in the cytosol. S-Methyl-3-phospho-1-thio-D-glycerate phosphohydrolase, encoded by HMPREF1314_RS06470 or HMPREF1314_RS05700.
- alpha-D-Glucosyl-1,6-alpha-D-glucosyl-1,6-alpha-D-glucosyl-1,3-1-O- alkyl-2-O-acylglycerol + Phosphoadenosine phosphosulfate <-> 6-Sulfo-alpha-D-glucosyl-1,6-alpha-D-glucosyl-1,6-alpha-D-glucosyl- 1,3-1-O-alkyl-2-O-acylglycerol + H+ + adenosine 3,5-bismonophosphate(4-) in the cytosol. 3-Phosphoadenylylsulfate:triglucosyl-1-O-alkyl-2-O-acylglycerol 6-sulfotransferase, encoded by WP_007056954.1.
- H+ + NADPH + Oxidized thioredoxin <-> NADP+ + Reduced thioredoxin in the cytosol. Thioredoxin reductase (EC 1.8.1.9), encoded by HMPREF1314_RS02900 or WP_007056825.1.
- 2 Reduced glutathione + thiosulfate(2-) <-> Oxidized glutathione + Hydrogen sulfide + Sulfite in the cytosol. Thiosulfate thiol sulfurtransferase, encoded by WP_007054451.1 or WP_007052148.1 or HMPREF1314_RS08525.

Subsystem: Sulfur metabolism